Pyrimidine catabolism in Veillonella sp oral taxon 158 str F0412
Subsystem of AGORA2 Veillonella sp oral taxon 158 str F0412, a genome-scale metabolic model of Veillonella sp oral taxon 158 str F0412, version 2.01. It holds 9 reactions and 6 genes.

reaction | equation | compartment | EC | gene rule | PMID
DCMP Deaminase | dCMP + Water + proton <-> dUMP + Ammonium | cytosol | 3.5.4.12 | Veillonella_sp_oral_taxon_158_str_F0412__.RAST.CDS.203 | -
5-Nucleotidase (dUMP) | dUMP + Water -> Deoxyuridine + hydrogenphosphate | cytosol | 3.1.3.5, 3.1.3.89 | Veillonella_sp_oral_taxon_158_str_F0412__.RAST.CDS.1477 | -
Deoxycytidine Deaminase | Deoxycytidine + Water + proton -> Deoxyuridine + Ammonium | cytosol | 3.5.4.5 | Veillonella_sp_oral_taxon_158_str_F0412__.RAST.CDS.613 | -
Dihydropyrimidinase (5, 6-Dihydrouracil) | 5,6-dihydrouracil + Water -> N-carbamoyl-beta-alaninate + proton | cytosol | 3.5.2.2 | Veillonella_sp_oral_taxon_158_str_F0412__.RAST.CDS.1596 | -
Dihydropyrimidinase (Dihydrothymine) | 5,6-dihydrothymine + Water -> 3-Ureidoisobutyrate + proton | cytosol | 3.5.2.2 | Veillonella_sp_oral_taxon_158_str_F0412__.RAST.CDS.1596 | -
DUTP Diphosphatase | dUTP + Water -> dUMP + proton + Diphosphate | cytosol | 3.6.1.-, 3.6.1.23, 3.6.1.9 | Veillonella_sp_oral_taxon_158_str_F0412__.RAST.CDS.2020 | -
Cytidine Deaminase | Cytidine + Water + proton -> Ammonium + Uridine | cytosol | 3.5.4.5 | Veillonella_sp_oral_taxon_158_str_F0412__.RAST.CDS.613 | -
Pyrimidine-Nucleoside Phosphorylase (Uracil) | hydrogenphosphate + Uridine <-> alpha-D-Ribose 1-phosphate + uracil | cytosol | 2.4.2.2, 2.4.2.3 | Veillonella_sp_oral_taxon_158_str_F0412__.RAST.CDS.614 | -
pyrimidine nucleoside phosphorylase cytosine | cytosine + alpha-D-Ribose 1-phosphate <-> Cytidine + hydrogenphosphate | cytosol | 2.4.2.2 | Veillonella_sp_oral_taxon_158_str_F0412__.RAST.CDS.614 | -

Genes: Veillonella_sp_oral_taxon_158_str_F0412__.RAST.CDS.613, Veillonella_sp_oral_taxon_158_str_F0412__.RAST.CDS.203, Veillonella_sp_oral_taxon_158_str_F0412__.RAST.CDS.1596, Veillonella_sp_oral_taxon_158_str_F0412__.RAST.CDS.2020, Veillonella_sp_oral_taxon_158_str_F0412__.RAST.CDS.1477, Veillonella_sp_oral_taxon_158_str_F0412__.RAST.CDS.614